Transport in an organism or community that the file does not name
Subsystem of 5GB1_base_fermentation (xinlia/BuildGEM), a genome-scale metabolic model of an organism or community that the file does not name. It holds 22 reactions and 2 genes.
The model file names no subsystems; reactions are grouped by the subsystem or pathway that their identifiers have in BiGG, VMH, KEGG or MetaCyc, so a group may be only a fragment of its pathway.

1. ch4 transport from e to p
   methane [extracellular] <-> methane [periplasm]

2. o2 transport from e to p
   oxygen [extracellular] -> oxygen [periplasm]

3. o2 transport from e to c
   oxygen [extracellular] <-> oxygen [cytoplasm]

4. h2o transport from p to e
   H2O [periplasm] <-> H2O [extracellular]

5. h2o transport from c to p
   H2O [cytoplasm] <-> H2O [periplasm]

6. fald transport from p to c
   formaldehyde [periplasm] -> formaldehyde [cytoplasm]

7. phosphate abc transporter
   ATP [cytoplasm] + H2O [cytoplasm] + phosphate [extracellular] -> ADP [cytoplasm] + H+ [cytoplasm] + 2 phosphate [cytoplasm]
   Genes: METBU_RS0101655 or METBU_RS0102580

8. sulfate transport via abc system, EC 3.6.3.25
   ATP [cytoplasm] + H2O [cytoplasm] + sulfate [extracellular] -> ADP [cytoplasm] + H+ [cytoplasm] + phosphate [cytoplasm] + sulfate [cytoplasm]

9. fe2 transport from e to c
   ATP [cytoplasm] + Fe2+ [extracellular] + H2O [cytoplasm] -> ADP [cytoplasm] + Fe2+ [cytoplasm] + H+ [cytoplasm] + phosphate [cytoplasm]

10. ca2 transport from e to c
   ATP [cytoplasm] + Ca+2 [extracellular] + H2O [cytoplasm] -> ADP [cytoplasm] + Ca+2 [cytoplasm] + H+ [cytoplasm] + phosphate [cytoplasm]

11. mg2 transport from e to c, EC 3.6.3.2
   ATP [cytoplasm] + H2O [cytoplasm] + Mg2+ [extracellular] -> ADP [cytoplasm] + H+ [cytoplasm] + Mg2+ [cytoplasm] + phosphate [cytoplasm]

12. cu2 transport from e to c
   ATP [cytoplasm] + copper [extracellular] + H2O [cytoplasm] -> ADP [cytoplasm] + copper [cytoplasm] + H+ [cytoplasm] + phosphate [cytoplasm]

13. no3 transport from e to c
   ATP [cytoplasm] + H2O [cytoplasm] + nitrate [extracellular] -> ADP [cytoplasm] + H+ [cytoplasm] + nitrate [cytoplasm] + phosphate [cytoplasm]

14. NADH Dehydrogenase II
   3 H+ [cytoplasm] + NADH [cytoplasm] + Ubiquinone [cytoplasm] <-> 2 H+ [periplasm] + NAD+ [cytoplasm] + Ubiquinol [cytoplasm]

15. Ubiquinol diffusion
   Ubiquinol [cytoplasm] <-> Ubiquinol [periplasm]

16. Ubiquinone diffusion
   Ubiquinone [periplasm] <-> Ubiquinone [cytoplasm]

17. Cytochrome AA3 - Ubiquinol
   8 H+ [cytoplasm] + oxygen [cytoplasm] + 2 Ubiquinol [periplasm] -> 2 H2O [cytoplasm] + 6 H+ [periplasm] + 2 Ubiquinone [periplasm]

18. Cytochrome BA3 - Ubiquinol
   6 H+ [cytoplasm] + oxygen [cytoplasm] + 2 Ubiquinol [periplasm] -> 2 H2O [cytoplasm] + 4 H+ [periplasm] + 2 Ubiquinone [periplasm]

19. ATP synthase
   3 ADP [cytoplasm] + 10 H+ [periplasm] + 3 phosphate [cytoplasm] <-> 3 ATP [cytoplasm] + 10 H+ [cytoplasm]

20. Cytochrome bc1
   2 H+ [cytoplasm] + Oxidized Cytochrome C [periplasm] + Ubiquinol [periplasm] -> 4 H+ [periplasm] + Reduced Cytochrome C [periplasm] + Ubiquinone [periplasm]

21. Cytochrome AA3 - Cytochrome C
   8 H+ [cytoplasm] + oxygen [cytoplasm] + 2 Reduced Cytochrome C [periplasm] -> 2 H2O [cytoplasm] + 4 H+ [periplasm] + 2 Oxidized Cytochrome C [periplasm]

22. Cytochrome BA3 - Cytochrome C
   6 H+ [cytoplasm] + oxygen [cytoplasm] + 2 Reduced Cytochrome C [periplasm] -> 2 H2O [cytoplasm] + 2 H+ [periplasm] + 2 Oxidized Cytochrome C [periplasm]

Genes: METBU_RS0101655, METBU_RS0102580